Sulfur metabolism - Aeromonas sp. CA23
KEGG pathway aero00920
Organism: Aeromonas sp. CA23 (Prokaryotes > Bacteria > other Gammaproteobacteria > Aeromonas)
Derived from the reference map by orthology, which does not show that the pathway is active here.
Only part of this genome's gene assignments is listed here.
Class: Metabolism > Energy metabolism

Sulfur is an essential element for life and the metabolism of organic sulfur compounds plays an important role in the global sulfur cycle. Sulfur occurs in various oxidation states ranging from +6 in sulfate to -2 in sulfide (H2S). Sulfate reduction can occur in both an energy consuming assimilatory pathway and an energy producing dissimilatory pathway. The assimilatory pathway, which is found in a wide range of organisms, produces reduced sulfur compounds for the biosynthesis of S-containing amino acids and does not lead to direct excretion of sulfide. In the dissimilatory pathway, which is restricted to obligatory anaerobic bacterial and archaeal lineages, sulfate (or sulfur) is the terminal electron acceptor of the respiratory chain producing large quantities of inorganic sulfide. Both pathways start from the activation of sulfate by reaction with ATP to form adenylyl sulfate (APS). In the assimilatory pathway APS is converted to 3'-phosphoadenylyl sulfate (PAPS) and then reduced to sulfite, and sulfite is further reduced to sulfide by the assimilatory sulfite reductase. In the dissimilatory pathway APS is directly reduced to sulfite, and sulfite is further reduced to sulfide by the dissimilatory sulfite reductase. The capacity for oxidation of sulfur is quite widespread among bacteria and archaea, comprising phototrophs and chemolithoautotrophs. The SOX (sulfur-oxidation) system is a well-known sulfur oxidation pathway and is found in both photosynthetic and non-photosynthetic sulfur-oxidizing bacteria. Green sulfur bacteria and purple sulfur bacteria carry out anoxygenic photosynthesis with reduced sulfur compounds such as sulfide and elemental sulfur, as well as thiosulfate (in some species with the SOX system), as the electron donor for photoautotrophic growth. In some chemolithoautotrophic sulfur oxidizers (such as Thiobacillus denitrificans), it has been suggested that dissimilatory sulfur reduction enzymes operate in the reverse direction, forming a sulfur oxidation pathway from sulfite to APS and then to sulfate.

## Reactions
- Adenylyl sulfate => 3'-Phosphoadenylyl sulfate. ATP + Adenylyl sulfate <=> ADP + 3'-Phosphoadenylyl sulfate (R00509, EC 2.7.1.25). Catalysed by adenylylsulfate kinase: cysC (CK910_09240).
- O-Acetyl-L-serine + Hydrogen sulfide => L-Cysteine. O-Acetyl-L-serine + Hydrogen sulfide <=> L-Cysteine + Acetate (R00897, EC 2.5.1.47). Catalysed by cysteine synthase: cysK (CK910_11835).
- 3'-Phosphoadenylyl sulfate => Adenylyl sulfate. 3'-Phosphoadenylyl sulfate + H2O <=> Adenylyl sulfate + Orthophosphate (R00508, EC 3.1.3.7). Catalysed by 3'(2'), 5'-bisphosphate nucleotidase: cysQ (CK910_02100), cysQ (CK910_09550).
- O-Succinyl-L-homoserine + Hydrogen sulfide => Succinate + L-Homocysteine. O-Succinyl-L-homoserine + Hydrogen sulfide <=> L-Homocysteine + Succinate (R01288, EC 2.5.1.48). Catalysed by cystathionine gamma-synthase: metB (CK910_02075).
- Thiosulfate => Sulfite. Thiosulfate + Cyanide ion <=> Sulfite + Thiocyanate (R01931, EC 2.8.1.1). Catalysed by thiosulfate sulfurtransferase: CK910_05060.
- Tetrathionate => Thiosulfate. Tetrathionate + 2 e- <=> 2 Thiosulfate (R10150). Catalysed by tetrathionate reductase subunit C: CK910_10620.

## Other genes on the map
- cysT (CK910_01985): sulfate/thiosulfate transport system permease protein [K02046]
- tauB (CK910_12355): taurine transport system ATP-binding protein [K10831; EC 7.6.2.7]

## Modules complete in this genome
- Cysteine biosynthesis, serine => cysteine (M00021)
- Assimilatory sulfate reduction, sulfate => H2S (M00176)
